One subsystem of output (mishakula-group/BioEMMA_article), a genome-scale metabolic model of an organism or community that the file does not name: 6 reactions and 5 genes.

1. Acetate:CoA ligase (AMP-forming), EC 6.2.1.1
   ATP + CoA + Acetate → PPi + H+ + AMP + Acetyl-CoA  (cytosol)
   Genes: BJKHBEAE_01755 or BJKHBEAE_03349

2. ATP:acetate adenylyltransferase, EC 6.2.1.1
   ATP + Acetate → PPi + Acetyl adenylate  (cytosol)
   Genes: BJKHBEAE_01755 or BJKHBEAE_03349

3. acetyl adenylate:CoA acetyltransferase, EC 6.2.1.1
   CoA + Acetyl adenylate → H+ + AMP + Acetyl-CoA  (cytosol)
   Genes: BJKHBEAE_01755 or BJKHBEAE_03349

4. L-Leucine:2-oxoglutarate aminotransferase, EC 2.6.1.6, 2.6.1.42
   2-Oxoglutarate + L-Leucine ⇌ L-Glutamate + 4MOP  (cytosol)
   Genes: BJKHBEAE_00475 or BJKHBEAE_01739 or BJKHBEAE_03046

5. L-Valine:2-oxoglutarate aminotransferase, EC 2.6.1.6, 2.6.1.42
   2-Oxoglutarate + L-Valine ⇌ L-Glutamate + 3-Methyl-2-oxobutanoate  (cytosol)
   Genes: BJKHBEAE_00475 or BJKHBEAE_01739 or BJKHBEAE_03046

6. L-Isoleucine:2-oxoglutarate aminotransferase, EC 2.6.1.6, 2.6.1.42
   2-Oxoglutarate + L-Isoleucine ⇌ L-Glutamate + 3MOP  (cytosol)
   Genes: BJKHBEAE_00475 or BJKHBEAE_01739 or BJKHBEAE_03046

Subsystem: L-isoleucine biosynthesis V